One subsystem of Path2Models BMID000000141076, a genome-scale metabolic model of Thermodesulfatator indicus (strain DSM 15286 / JCM 11887 / CIR29812): 29 reactions and 8 genes.
The model assigns no subsystems; reactions are grouped by the KEGG pathway of their KEGG reaction, so a group may be only a fragment of its pathway. Arrows are two-way because the pipeline did not curate directions.

1. R07764, EC 4.2.1.134
   H2O + (2E)-Octadecenoyl-[acp] <-> 3-Hydroxyoctadecanoyl-[acp]  (intracellular)
   Genes: Thein_1518
   KEGG R07764

2. R07763, EC 1.1.1.100
   H(+) + 3-Oxostearoyl-[acp] + NADPH <-> 3-Hydroxyoctadecanoyl-[acp] + NADP(+)  (intracellular)
   Genes: Thein_0375
   KEGG R07763

3. (3R)-3-Hydroxypalmitoyl-[acyl-carrier-protein]:NADP+ oxidoreductase, EC 1.1.1.100, 2.3.1.85, 2.3.1.86
   H(+) + 3-oxopalmitoyl-[acyl-carrier protein] + NADPH <-> (3R)-3-Hydroxypalmitoyl-[acyl-carrier protein] + NADP(+)  (intracellular)
   Genes: Thein_0375
   KEGG R04543

4. (3R)-3-Hydroxypalmitoyl-[acyl-carrier-protein] hydro-lyase, EC 2.3.1.85, 2.3.1.86, 4.2.1.59, 4.2.1.61
   H2O + trans-Hexadec-2-enoyl-[acp] <-> (3R)-3-Hydroxypalmitoyl-[acyl-carrier protein]  (intracellular)
   Genes: Thein_1518
   KEGG R04544

5. (3R)-3-Hydroxytetradecanoyl-[acyl-carrier-protein]:NADP+ oxidoreductase, EC 1.1.1.100, 2.3.1.85, 2.3.1.86
   H(+) + 3-Oxotetradecanoyl-[acp] + NADPH <-> (3R)-3-Hydroxytetradecanoyl-[acyl-carrier protein] + NADP(+)  (intracellular)
   Genes: Thein_0375
   KEGG R04566

6. (3R)-3-Hydroxypalmitoyl-[acyl-carrier-protein] hydro-lyase, EC 2.3.1.85, 2.3.1.86, 4.2.1.59, 4.2.1.61
   H2O + trans-Tetradec-2-enoyl-[acp] <-> (3R)-3-Hydroxytetradecanoyl-[acyl-carrier protein]  (intracellular)
   Genes: Thein_1518
   KEGG R04568

7. (3R)-3-Hydroxydodecanoyl-[acyl-carrier-protein]:NADP+ oxidoreductase, EC 1.1.1.100, 2.3.1.85, 2.3.1.86
   H(+) + 3-Oxododecanoyl-[acp] + NADPH <-> (R)-3-Hydroxydodecanoyl-[acp] + NADP(+)  (intracellular)
   Genes: Thein_0375
   KEGG R04964

8. (3R)-3-Hydroxybutanoyl-[acyl-carrier-protein] hydro-lyase, EC 2.3.1.85, 2.3.1.86, 4.2.1.58, 4.2.1.59, 4.2.1.60, 4.2.1.61
   H2O + trans-Dodec-2-enoyl-[acp] <-> (R)-3-Hydroxydodecanoyl-[acp]  (intracellular)
   Genes: Thein_1518
   KEGG R04965

9. (3R)-3-Hydroxydecanoyl-[acyl-carrier-protein]:NADP+ oxidoreductase, EC 1.1.1.100, 2.3.1.85, 2.3.1.86
   H(+) + 3-Oxodecanoyl-[acp] + NADPH <-> (3R)-3-Hydroxydecanoyl-[acyl-carrier protein] + NADP(+)  (intracellular)
   Genes: Thein_0375
   KEGG R04534

10. (3R)-3-Hydroxybutanoyl-[acyl-carrier-protein] hydro-lyase, EC 2.3.1.85, 2.3.1.86, 4.2.1.58, 4.2.1.59, 4.2.1.60, 4.2.1.61
   H2O + trans-Dec-2-enoyl-[acp] <-> (3R)-3-Hydroxydecanoyl-[acyl-carrier protein]  (intracellular)
   Genes: Thein_1518
   KEGG R04535

11. (3R)-3-Hydroxyoctanoyl-[acyl-carrier-protein]:NADP+ oxidoreductase, EC 1.1.1.100, 2.3.1.85, 2.3.1.86
   H(+) + 3-Oxooctanoyl-[acp] + NADPH <-> (3R)-3-Hydroxyoctanoyl-[acyl-carrier protein] + NADP(+)  (intracellular)
   Genes: Thein_0375
   KEGG R04536

12. (3R)-3-Hydroxybutanoyl-[acyl-carrier-protein] hydro-lyase, EC 2.3.1.85, 2.3.1.86, 4.2.1.58, 4.2.1.59, 4.2.1.61
   H2O + trans-Oct-2-enoyl-[acp] <-> (3R)-3-Hydroxyoctanoyl-[acyl-carrier protein]  (intracellular)
   Genes: Thein_1518
   KEGG R04537

13. (3R)-3-Hydroxyhexanoyl-[acyl-carrier-protein]:NADP+ oxidoreductase, EC 1.1.1.100, 2.3.1.85, 2.3.1.86
   H(+) + 3-Oxohexanoyl-[acp] + NADPH <-> (R)-3-Hydroxyhexanoyl-[acp] + NADP(+)  (intracellular)
   Genes: Thein_0375
   KEGG R04953

14. (3R)-3-Hydroxybutanoyl-[acyl-carrier-protein] hydro-lyase, EC 2.3.1.85, 2.3.1.86, 4.2.1.58, 4.2.1.59
   H2O + trans-Hex-2-enoyl-[acp] <-> (R)-3-Hydroxyhexanoyl-[acp]  (intracellular)
   Genes: Thein_1518
   KEGG R04954

15. (3R)-3-Hydroxybutanoyl-[acyl-carrier protein]:NADP+ oxidoreductase, EC 1.1.1.100, 2.3.1.85, 2.3.1.86
   H(+) + acetoacetyl-[acyl-carrier protein] + NADPH <-> NADP(+) + (3R)-3-Hydroxybutanoyl-[acyl-carrier protein]  (intracellular)
   Genes: Thein_0375
   KEGG R04533

16. (3R)-3-Hydroxybutanoyl-[acyl-carrier-protein] hydro-lyase, EC 4.2.1.58, 4.2.1.59
   H2O + But-2-enoyl-[acyl-carrier protein] <-> (3R)-3-Hydroxybutanoyl-[acyl-carrier protein]  (intracellular)
   Genes: Thein_1518
   KEGG R04428

17. acetyl-CoA:[acyl-carrier-protein] S-acetyltransferase, EC 2.3.1.179, 2.3.1.180, 2.3.1.38, 2.3.1.41, 2.3.1.85, 2.3.1.86
   CoA + acetyl-[acyl-carrier protein] <-> acetyl-CoA(4-) + holo-[acyl-carrier protein]  (intracellular)
   Genes: Thein_1720
   KEGG R01624

18. R07762, EC 2.3.1.179, 2.3.1.199, 2.3.1.41
   CO(2) + 3-Oxostearoyl-[acp] + holo-[acyl-carrier protein] <-> carboxyacetyl-[acyl-carrier protein] + palmitoyl-[acyl-carrier protein]  (intracellular)
   Genes: Thein_0379
   KEGG R07762

19. Acyl-[acyl-carrier-protein]:malonyl-[acyl-carrier-protein] C-acyltransferase (decarboxylating), EC 2.3.1.179, 2.3.1.180, 2.3.1.41, 2.3.1.85, 2.3.1.86
   acetyl-[acyl-carrier protein] + carboxyacetyl-[acyl-carrier protein] <-> acetoacetyl-[acyl-carrier protein] + CO(2) + holo-[acyl-carrier protein]  (intracellular)
   Genes: Thein_1720 or Thein_0379
   KEGG R04355

20. Tetradecanoyl-[acyl-carrier protein]:malonyl-[acyl-carrier-protein] C-acyltransferase (decarboxylating), EC 2.3.1.179, 2.3.1.180, 2.3.1.41, 2.3.1.85, 2.3.1.86
   CO(2) + 3-oxopalmitoyl-[acyl-carrier protein] + holo-[acyl-carrier protein] <-> carboxyacetyl-[acyl-carrier protein] + myristoyl-[acyl-carrier protein]  (intracellular)
   Genes: Thein_0379
   KEGG R04968

21. dodecanoyl-[acyl-carrier-protein]:malonyl-[acyl-carrier-protein] C-acyltransferase (decarboxylating), EC 2.3.1.179, 2.3.1.180, 2.3.1.41, 2.3.1.85, 2.3.1.86
   CO(2) + 3-Oxotetradecanoyl-[acp] + holo-[acyl-carrier protein] <-> carboxyacetyl-[acyl-carrier protein] + a dodecanoyl-[acp]  (intracellular)
   Genes: Thein_0379
   KEGG R04726

22. Dodecanoyl-[acyl-carrier-protein] hydrolase, EC 3.1.2.14, 3.1.2.21
   H2O + a dodecanoyl-[acp] <-> H(+) + laurate + holo-[acyl-carrier protein]  (intracellular)
   KEGG R04014

23. Decanoyl-[acyl-carrier protein]:malonyl-[acyl-carrier-protein] C-acyltransferase (decarboxylating), EC 2.3.1.179, 2.3.1.180, 2.3.1.41, 2.3.1.85, 2.3.1.86
   CO(2) + 3-Oxododecanoyl-[acp] + holo-[acyl-carrier protein] <-> decanoyl-[acyl-carrier protein] + carboxyacetyl-[acyl-carrier protein]  (intracellular)
   Genes: Thein_0379
   KEGG R04963

24. Octanoyl-[acyl-carrier protein]:malonyl-[acyl-carrier-protein] C-acyltransferase (decarboxylating), EC 2.3.1.179, 2.3.1.180, 2.3.1.41, 2.3.1.85, 2.3.1.86
   CO(2) + 3-Oxodecanoyl-[acp] + holo-[acyl-carrier protein] <-> carboxyacetyl-[acyl-carrier protein] + octanoyl-[acyl-carrier protein]  (intracellular)
   Genes: Thein_0379
   KEGG R04960

25. hexanoyl-[acyl-carrier protein]:malonyl-[acyl-carrier-protein] C-acyltransferase (decarboxylating), EC 2.3.1.179, 2.3.1.180, 2.3.1.41, 2.3.1.85, 2.3.1.86
   CO(2) + 3-Oxooctanoyl-[acp] + holo-[acyl-carrier protein] <-> carboxyacetyl-[acyl-carrier protein] + Hexanoyl-[acp]  (intracellular)
   Genes: Thein_0379
   KEGG R04957

26. butyryl-[acyl-carrier protein]:malonyl-[acyl-carrier-protein] C-acyltransferase (decarboxylating), EC 2.3.1.179, 2.3.1.180, 2.3.1.41, 2.3.1.85, 2.3.1.86
   CO(2) + 3-Oxohexanoyl-[acp] + holo-[acyl-carrier protein] <-> carboxyacetyl-[acyl-carrier protein] + Butyryl-[acp]  (intracellular)
   Genes: Thein_0379
   KEGG R04952

27. Malonyl-CoA:[acyl-carrier-protein] S-malonyltransferase, EC 2.3.1.0, 2.3.1.39, 2.3.1.85, 2.3.1.86
   CoA + carboxyacetyl-[acyl-carrier protein] <-> malonyl-CoA(5-) + holo-[acyl-carrier protein]  (intracellular)
   Genes: Thein_0129
   KEGG R01626

28. Acetyl-CoA:carbon-dioxide ligase (ADP-forming), EC 6.4.1.2
   H(+) + malonyl-CoA(5-) + ADP + phosphate <-> acetyl-CoA(4-) + ATP + bicarbonate  (intracellular)
   Genes: Thein_0973 or Thein_1989
   KEGG R00742

29. Palmitate:CoA ligase (AMP-forming), EC 6.2.1.12, 6.2.1.3
   diphosphate(3-) + AMP + palmitoyl-CoA <-> palmitate + CoA + ATP  (intracellular)
   Genes: Thein_1636
   KEGG R01280

Genes: Thein_1518, Thein_0379, Thein_0375, Thein_1720, Thein_0129, Thein_0973, Thein_1989, Thein_1636

Subsystem: Fatty acid biosynthesis